One subsystem of Paracoccus_MinimalMedia_sMMO (Riemer1818/cattlelyst_models_2021), a genome-scale metabolic model of Paracoccus denitrificans: 3 reactions and 4 genes.
The model file names no subsystems; reactions are grouped by the subsystem or pathway that their identifiers have in BiGG, VMH, KEGG or MetaCyc, so a group may be only a fragment of its pathway.

- H2O + Benzamide -> NH3 + Benzoate in the cytosol_0. Acylamide aminohydrolase (EC 3.5.1.4), encoded by fig|266.10.peg.3824 or fig|266.10.peg.2293.
- H2O + 4-Nitrophenyl phosphate -> Phosphate + PNP in the cytosol_0. 4-Nitrophenyl phosphate phosphohydrolase (EC 3.1.3.1, 3.1.3.2, 3.1.3.41), encoded by fig|266.10.peg.632.
- H+ + 4-Hydroxybenzoate <-> CO2 + Phenol in the cytosol_0. 4 hydroxybenzoate carboxy lyase phenol forming (EC 4.1.1.61), encoded by fig|266.10.peg.4828.

Genes: fig|266.10.peg.3824, fig|266.10.peg.2293, fig|266.10.peg.632, fig|266.10.peg.4828

Subsystem: Aminobenzoate degradation